Transport, peroxisome in Phaeodactylum tricornutum CCAP 1055/1
Subsystem of Model_PtHT_1 (jdtibochab/sensitivityAnalysis), a genome-scale metabolic model of Phaeodactylum tricornutum CCAP 1055/1. It holds 20 reactions and 4 genes.

- Phosphate [peroxisome] + Phosphoenolpyruvate [cytosol] <-> Phosphate [cytosol] + Phosphoenolpyruvate [peroxisome]. Phosphoenolpyruvate: Pi antiporter, vacuole(peroxisome), encoded by PHATRDRAFT_40492.
- O-Succinylbenzoate [chloroplast] <-> O-Succinylbenzoate [peroxisome]. O-succinylbenzoate transport from plastid to peroxisome, no gene assigned.
- Glycolate [cytosol] -> Glycolate [peroxisome]. Glycolate transport, glyoxysome, encoded by PHATRDRAFT_31436.
- L-Malate [peroxisome] <-> L-Malate [cytosol]. Transport reaction for malate, encoded by PHATRDRAFT_31436.
- Isocitrate [peroxisome] <-> Isocitrate [cytosol]. Isocitrate shuttle, encoded by PHATRDRAFT_31436.
- O2 [cytosol] <-> O2 [peroxisome]. O2 transport glycosome, no gene assigned.
- H2O [cytosol] <-> H2O [peroxisome]. H2O transport  peroxisomal, no gene assigned.
- AMP [cytosol] <-> AMP [peroxisome]. AMP transporter, peroxisome, encoded by PHATRDRAFT_31436.
- H+ [cytosol] + Phosphate [cytosol] <-> H+ [peroxisome] + Phosphate [peroxisome]. Phosphate peroxisomal transport via proton symport, encoded by PHATRDRAFT_31436.
- H+ [cytosol] <-> H+ [peroxisome]. H transporter, peroxisome, no gene assigned.
- NADP+ [cytosol] -> NADP+ [peroxisome]. NADP transport, glyoxysome, no gene assigned.
- NAD+ [cytosol] -> NAD+ [peroxisome]. Nad transport, glycosomal, no gene assigned.
- ATP [cytosol] + AMP [peroxisome] -> AMP [cytosol] + ATP [peroxisome]. Mitochondrial Carrier (MC) TCDB:2.A.29.20.1, encoded by PHATRDRAFT_23723.
- Acetyl-CoA [cytosol] + AMP [peroxisome] -> AMP [cytosol] + Acetyl-CoA [peroxisome]. Acetyl-CoA/AMP antiporter: cytosol to peroxisome, encoded by PHATRDRAFT_3755.
- FAD [cytosol] + AMP [peroxisome] -> AMP [cytosol] + FAD [peroxisome]. FAD/AMP antiporter: cytosol to peroxisome, encoded by PHATRDRAFT_3755.
- Succinate [peroxisome] -> Succinate [cytosol]. Succinate transporter, peroxisome, encoded by PHATRDRAFT_31436.
- Glyoxylate [cytosol] -> Glyoxylate [peroxisome]. Glyoxylate transport  peroxisomal, encoded by PHATRDRAFT_31436.
- CO2 [cytosol] <-> CO2 [peroxisome]. CO2 peroxisomal transport, no gene assigned.
- Pyruvate [peroxisome] -> Pyruvate [cytosol]. Pyruvate transport out of peroxisome into the cytosol, encoded by PHATRDRAFT_31436.
- L-Carnitine [cytosol] -> L-Carnitine [peroxisome]. Carnitine transport into peroxsiome, no gene assigned.